AGORA2 Streptococcus pneumoniae SP6 BS73: genome-scale metabolic model of Streptococcus pneumoniae SP6 BS73 (version 2.01)
AGORA2 reconstructs the metabolism of human-associated microbes: drafts from KBase/ModelSEED refined with the DEMETER pipeline (Heinken et al. 2023, PMID 36658342).

The model has 1090 reactions, 940 metabolites and 629 genes. Metabolites by compartment: cytosol 792, extracellular space 148.

Subsystems (reactions, genes):
- Exchange/demand reaction: 162, 106
- Transport, extracellular: 145, 118
- Glycerophospholipid metabolism: 117, 15
- Fatty acid synthesis: 92, 3
- Cell wall biosynthesis: 51, 20
- Nucleotide interconversion: 51, 25
- Glycolysis/gluconeogenesis: 30, 29
- Folate metabolism: 23, 17
- Valine, leucine, and isoleucine metabolism: 22, 12
- Pyrimidine synthesis: 22, 17
- Ubiquinone and other terpenoid-quinone biosynthesis: 21, 1
- Methionine and cysteine metabolism: 18, 21
- Peptide metabolism: 18, 2
- Pentose phosphate pathway: 17, 15
- Starch and sucrose metabolism: 16, 7
- Pyruvate metabolism: 15, 17
- Arginine and proline metabolism: 13, 9
- Aminosugar metabolism: 13, 17
- Vitamin B12 metabolism: 11, 1
- Vitamin B2 metabolism: 11, 9
- Glycine, serine, alanine, and threonine metabolism: 11, 9
- Phenylalanine metabolism: 11, 12
- NAD metabolism: 11, 11
- Galactose metabolism: 10, 11
- Purine synthesis: 10, 10
- CoA synthesis: 9, 10
- Alanine and aspartate metabolism: 9, 10
- Terpenoid backbone biosynthesis: 9, 1
- Thiamine metabolism: 9, 12
- Lysine metabolism: 8, 8
- Tryptophan metabolism: 8, 12
- Plant polysaccharide degradation: 8, 1
- Purine catabolism: 7, 6
- Pyrimidine catabolism: 7, 7
- Fructose and mannose metabolism: 7, 7
- Pentose and glucuronate interconversions: 6, 4
- Glutamate metabolism: 6, 5
- Heme synthesis: 6, 1
- Drug metabolism: 5, 4
- Squalene and cholesterol synthesis: 5, 4
- Nucleotide salvage pathway: 4, 4
- Glutathione metabolism: 4, 2
- Reactions with no subsystem: 4, 5
- Urea cycle: 4, 2
- Vitamin B6 metabolism: 3, 4
- Tetrahydrobiopterin metabolism: 3, 2
- Cholesterol metabolism: 3, 2
- Hyaluronan metabolism: 3, 0
- Propanoate metabolism: 3, 4
- Tyrosine metabolism: 3, 4
- Butanoate metabolism: 2, 4
- Fatty acid oxidation: 2, 3
- Citric acid cycle: 2, 0
- Nucleotide sugar metabolism: 2, 2
- Lipopolysaccharide biosynthesis: 2, 2
- tRNA Charging: 2, 1
- ROS detoxification: 2, 3
- Benzoate degradation: 1, 1
- Ascorbate and aldarate metabolism: 1, 1
- Biotin metabolism: 1, 2
- Miscellaneous: 1, 1
- Biosynthesis of siderophore group nonribosomal peptides: 1, 1
- Glyoxylate and dicarboxylate metabolism: 1, 1
- Oxidative phosphorylation: 1, 1
- Lipoate metabolism: 1, 1
- Others: 1, 2
- Sulfur metabolism: 1, 4
- Methane metabolism: 1, 0
- Unassigned: 1, 4